# De Novo Triacylglycerol Biosynthesis TG(15:0/14:0/22:5(7Z,10Z,13Z,16Z,19Z)) (PW169403)

Organism: Rattus norvegicus
Category: Metabolic
Propagated by homology from PW017822

## Summary
A triglyceride (TG, triacylglycerol, TAG, or triacylglyceride) is an ester derived from glycerol and three fatty acids. Triglycerides are the main constituents of body fat in humans and other animals, as well as vegetable fat. They are also present in the blood to enable the bidirectional transference of adipose fat and blood glucose from the liver, and are a major component of human skin oils. (Wikipedia) De novo biosynthesis of triglycerides is also known as the phosphatidic acid pathway, and it is mainly associated with the liver and adipose tissue. All membrane-localized enzymes are coloured dark green in the image. First, dihydroxyacetone phosphate (or glycerone phosphate) from glycolysis is used by the cytosolic enzyme glycerol-3-phosphate dehydrogenase [NAD(+)] to synthesize sn-glycerol 3-phosphate. Second, the mitochondrial outer membrane enzyme glycerol-3-phosphate acyltransferase esterifies an acyl-group to the sn-1 position of sn-glycerol 3-phosphate to form 1-acyl-sn-glycerol 3-phosphate (lysophosphatidic acid or LPA). The next three steps are localized to the endoplasmic reticulum membrane. The enzyme 1-acyl-sn-glycerol-3-phosphate acyltransferase converts LPA into phosphatidic acid (1,2-diacyl-sn-glycerol 3-phosphate) by esterifying an acyl-group to the sn-2 position of the glycerol backbone. Next, magnesium-dependent phosphatidate phosphatase catalyzes the conversion of phosphatidic acid into diacylglycerol. Last, the enzyme diacylglycerol O-acyltransferase synthesizes triacylglycerol from diacylglycerol and a fatty acyl-CoA.

## Proteins
Glycerol-3-phosphate dehydrogenase [NAD(+)], cytoplasmic (Gpd1, Q5I0F4)

## Metabolites
Clupanodonoyl-CoA; Coenzyme A; DG(15:0/14:0/0:0); Dihydroxyacetone phosphate; Glycerol 3-phosphate; Hydrogen Ion; LysoPA(15:0/0:0); NAD; NADH; PA(15:0/14:0); Pentadecanoyl-CoA; Phosphate; Tetradecanoyl-CoA ; TG(15:0/14:0/22:5(7Z,10Z,13Z,16Z,19Z)); Water

## Reactions among these elements
1. Dihydroxyacetone phosphate + NADH => Glycerol 3-phosphate + NAD; catalysed by Glycerol-3-phosphate dehydrogenase [NAD(+)], cytoplasmic
2. Pentadecanoyl-CoA + Glycerol 3-phosphate => Coenzyme A + LysoPA(15:0/0:0); catalysed by Glycerol-3-phosphate acyltransferase (Gpat2), glycerol-3-phosphate acyltransferase
3. LysoPA(15:0/0:0) + Tetradecanoyl-CoA  => Coenzyme A + PA(15:0/14:0); catalysed by 1-Acyl-sn-glycerol-3-phosphate acyltransferase
4. PA(15:0/14:0) + Water => DG(15:0/14:0/0:0) + Phosphate; catalysed by Phosphatidate phosphatase
5. DG(15:0/14:0/0:0) + Clupanodonoyl-CoA => TG(15:0/14:0/22:5(7Z,10Z,13Z,16Z,19Z)) + Coenzyme A; catalysed by Diacylglycerol O-acyltransferase